Anaplerotic Reactions in Bacillus sinesaloumensis Marseille P3516
Subsystem of EMBL GEMs Bacillus sinesaloumensis Marseille P3516, a genome-scale metabolic model of Bacillus sinesaloumensis Marseille P3516. It holds 5 reactions and 6 genes.
The model file names no subsystems; reactions are grouped by the subsystem or pathway that their identifiers have in BiGG, VMH, KEGG or MetaCyc, so a group may be only a fragment of its pathway.

1. Isocitrate lyase, EC 4.1.3.1
   Isocitrate → Glyoxylate + Succinate  (cytosol)
   Genes: WP_077617193.1

2. Malate synthase, EC 2.3.3.9
   Acetyl-CoA + Glyoxylate + H2O → CoA + H+ + L-Malate  (cytosol)
   Genes: WP_077617192.1

3. Malic enzyme (NADP), EC 1.1.1.40
   L-Malate + NADP+ → CO2 + NADPH + Pyruvate  (cytosol)
   Genes: WP_077619057.1

4. Inorganic diphosphatase, EC 3.6.1.1
   H2O + Diphosphate → H+ + 2 Phosphate  (cytosol)
   Genes: WP_077618052.1 or WP_077619064.1

5. Phosphoenolpyruvate carboxykinase, EC 4.1.1.49
   ATP + Oxaloacetate → ADP + CO2 + Phosphoenolpyruvate  (cytosol)
   Genes: WP_077619149.1